One subsystem of EMBL GEMs Pseudoxanthomonas mexicana CCH9 G4, a genome-scale metabolic model of Pseudoxanthomonas mexicana CCH9 G4: 10 reactions and 10 genes.
The model file names no subsystems; reactions are grouped by the subsystem or pathway that their identifiers have in BiGG, VMH, KEGG or MetaCyc, so a group may be only a fragment of its pathway.

1. Acetyl-CoA synthetase, EC 6.2.1.1
   Acetate + ATP + CoA → Acetyl-CoA + AMP + Diphosphate  (cytosol)
   Genes: WP_062353611.1

2. Acetaldehyde dehydrogenase (acetylating), EC 1.2.1.10
   Acetaldehyde + CoA + NAD+ ⇌ Acetyl-CoA + H+ + NADH  (cytosol)
   Genes: WP_062352754.1

3. Succinyl-CoA:acetate CoA transferase, EC 2.8.3.18
   Acetate + Succinyl-CoA ⇌ Acetyl-CoA + Succinate  (cytosol)
   Genes: WP_062352210.1

4. Aldose reductase (acetol)
   Acetol + H+ + NADPH → (S)-Propane-1,2-diol + NADP+  (cytosol)

5. D-Lactaldehyde NAD+ oxidoreductase (glutathione-formylating)
   Reduced glutathione + D-Lactaldehyde + NAD+ ⇌ H+ + (R)-S-Lactoylglutathione + NADH  (cytosol)
   Genes: WP_062354362.1

6. D-lactate dehydrogenase, EC 1.1.1.28
   D-Lactate + NAD+ ⇌ H+ + NADH + Pyruvate  (cytosol)
   Genes: WP_062354479.1

7. Sodium transport out via ABC system, EC 3.6.3.15, 3.6.3.7
   ATP [cytosol] + H2O [cytosol] + Sodium [cytosol] → ADP [cytosol] + H+ [cytosol] + Phosphate [cytosol] + Sodium [extracellular space]
   Genes: WP_062354524.1 and WP_062354526.1

8. Oxaloacetate decarboxylase, EC 4.1.1.3
   H+ + Oxaloacetate → CO2 + Pyruvate  (cytosol)
   Genes: WP_062357413.1

9. Alcohol dehydrogenase  reverse rxn  acetaldehyde   ethanol, EC 1.1.1.71
   Acetaldehyde + H+ + NADH → Ethanol + NAD+  (cytosol)
   Genes: WP_062358534.1

10. Alcohol dehydrogenase (ethanol), EC 1.1.1.71
   Ethanol + NAD+ ⇌ Acetaldehyde + H+ + NADH  (cytosol)
   Genes: WP_062354362.1 or WP_062355426.1 or WP_062358534.1

Subsystem: Pyruvate metabolism